# Porphyrin metabolism - Streptomyces sp. SM17
KEGG pathway stsm00860
Organism: Streptomyces sp. SM17 (Prokaryotes > Bacteria > Actinomycetota > Streptomyces)
Projected from a reference pathway through KEGG orthologs, so not all of it need apply to this organism.
Only part of this genome's gene assignments is listed here.
Class: Metabolism > Metabolism of cofactors and vitamins

[Reactions]
  Uroporphyrinogen III => Precorrin 2. 2 S-Adenosyl-L-methionine + Uroporphyrinogen III <=> 2 S-Adenosyl-L-homocysteine + Precorrin 2 (R03194, EC 2.1.1.107). Catalysed by uroporphyrin-III C-methyltransferase / precorrin-2 dehydrogenase / sirohydrochlorin ferrochelatase: cobA (B9S66_03340).
  Precorrin 2 => Sirohydrochlorin. Precorrin 2 + NAD+ <=> Sirohydrochlorin + NADH + H+ (R03947, EC 1.3.1.76). Catalysed by uroporphyrin-III C-methyltransferase / precorrin-2 dehydrogenase / sirohydrochlorin ferrochelatase: cobA.
  Cobalt-precorrin 4 => Cobalt-precorrin 5A. Cobalt-precorrin 4 + S-Adenosyl-L-methionine <=> Cobalt-precorrin 5A + S-Adenosyl-L-homocysteine (R05810, EC 2.1.1.271). Catalysed by precorrin-4/cobalt-precorrin-4 C11-methyltransferase: cobM (B9S66_06475).
  Precorrin 4 => Precorrin 5. S-Adenosyl-L-methionine + Precorrin 4 <=> S-Adenosyl-L-homocysteine + Precorrin 5 (R05181, EC 2.1.1.133). Catalysed by precorrin-4/cobalt-precorrin-4 C11-methyltransferase: cobM.
  Cob(II)yrinate a,c diamide => Adenosyl cobyrinate a,c diamide. 2 ATP + 2 Cob(II)yrinate a,c diamide + [Reduced NADPH---hemoprotein reductase] <=> 2 Triphosphate + 2 Adenosyl cobyrinate a,c diamide + [Oxidized NADPH---hemoprotein reductase] (R12184, EC 2.5.1.17). Catalysed by cob(I)alamin adenosyltransferase: cobO (B9S66_04985).
  Sirohydrochlorin => Siroheme. Siroheme + 2 H+ <=> Fe2+ + Sirohydrochlorin (R02864, EC 4.99.1.4). Catalysed by uroporphyrin-III C-methyltransferase / precorrin-2 dehydrogenase / sirohydrochlorin ferrochelatase: cobA.
  Cob(I)yrinate a,c diamide => Adenosyl cobyrinate a,c diamide. Cob(I)yrinate a,c diamide + ATP <=> Adenosyl cobyrinate a,c diamide + Triphosphate (R05220, EC 2.5.1.17). Catalysed by cob(I)alamin adenosyltransferase: cobO.
  Cob(I)alamin => Cobamide coenzyme. ATP + Cob(I)alamin <=> Triphosphate + Cobamide coenzyme (R01492, EC 2.5.1.17). Catalysed by cob(I)alamin adenosyltransferase: cobO.
  Cobinamide => Adenosyl cobinamide. ATP + Cobinamide <=> Triphosphate + Adenosyl cobinamide (R07268, EC 2.5.1.17). Catalysed by cob(I)alamin adenosyltransferase: cobO.
